Vitamin B12 metabolism in Gardnerella vaginalis
Subsystem of panGardnerella_vaginalis (korem-lab/pymgpipe), a genome-scale metabolic model of Gardnerella vaginalis. It holds 9 reactions.

reaction | equation | compartment | EC | gene rule | PMID
CBIAT: Cobinamide adenyltransferase | ATP + Cobinamide + H+ ⇌ Adenosyl cobinamide + triphosphate(5-) | cytosol | 2.5.1.17 | - | -
ADOCBIK: Adenosyl cobinamide kinase | Adenosyl cobinamide + ATP → Adenosyl cobinamide phosphate + ADP + H+ | cytosol | 2.7.1.156 | - | -
ACBIPGT: Adenosyl cobinamide phosphate guanyltransferase | Adenosyl cobinamide phosphate + GTP + H+ → Adenosine-GDP-cobinamide + Diphosphate | cytosol | 2.7.7.62 | - | -
ADOCBLS: Adenosylcobalamin 5-phosphate synthase | Adenosine-GDP-cobinamide + N1-(alpha-D-ribosyl)-5,6-dimethylbenzimidazole → Adenosylcobalamin + GMP + H+ | cytosol | 2.7.8.26 | - | -
CPPPGO2: Oxygen Independent coproporphyrinogen-III oxidase | 2 S-Adenosyl-L-methionine + Coproporphyrinogen III → 2 CO2 + 2 5-Deoxyadenosine + 2 L-methionine + Protoporphyrinogen IX | cytosol | 1.3.98.3, 1.3.99.22 | - | -
RZ5PP: alpha-ribazole 5-phosphate phosphatase | N1-(5-Phospho-alpha-D-ribosyl)-5,6-dimethylbenzimidazole + H2O → phosphate + N1-(alpha-D-ribosyl)-5,6-dimethylbenzimidazole | cytosol | 3.1.3.73 | - | -
UPP3MT: uroporphyrinogen methyltransferase | 2 S-Adenosyl-L-methionine + Uroporphyrinogen III → 2 S-Adenosyl-L-homocysteine + dihydrosirohydrochlorin + H+ | cytosol | 2.1.1.107 | - | -
SHCHD2: sirohydrochlorin dehydrogenase (NAD) | dihydrosirohydrochlorin + NAD+ → H+ + NADH + sirohydrochlorin | cytosol | 1.3.1.76 | - | -
SHCHF: sirohydrochlorin ferrochelatase | Fe2+ + sirohydrochlorin → 3 H+ + Siroheme | cytosol | 4.99.1.4 | - | -